Lysine metabolism in Helicobacter pylori Hp M3
Subsystem of AGORA2 Helicobacter pylori Hp M3, a genome-scale metabolic model of Helicobacter pylori Hp M3, version 2.01. It holds 13 reactions and 17 genes.
Reactions are grouped by the subsystem they have in other AGORA2 strains.

reaction | equation | compartment | EC | gene rule | PMID
ACCOALYS2: Lysine biosynthesis AAA pathway 2/AcetylCoA to Lysine | N2-Acetyl-L-aminoadipyl-delta-phosphate + NADPH → N2-Acetyl-L-aminoadipate semialdehyde + NADP+ + phosphate | cytoplasm | - | WP_000860875.1 or AYS18_RS06745 | -
CELYSOR: N2-(D-1-carboxylethyl)-L-lysine:NADP+ oxidoreductase (L-lysine-forming) | H2O + Lysopine + NADP+ ⇌ H+ + L-lysine + NADPH + Pyruvate | cytoplasm | - | AYS18_RS06590 or WP_000404544.1 | -
LYSDC: lysine decarboxylase | H+ + L-lysine → 1,5-Diaminopentane + CO2 | cytoplasm | 4.1.1.18 | AYS18_RS05620 or WP_001158533.1 | -
4HTHDS: 4-hydroxy-tetrahydrodipicolinate synthase | L-Aspartate 4-semialdehyde + Pyruvate ⇌ 4-hydroxy-tetrahydrodipicolinate + H2O + H+ | cytoplasm | - | 992119.3.632.peg | -
4HTHDR: 4-hydroxy-tetrahydrodipicolinate reductase | 4-hydroxy-tetrahydrodipicolinate + H+ + NADH ⇌ H2O + NAD+ + 2,3,4,5-Tetrahydrodipicolinate | cytoplasm | - | 992119.3.687.peg | -
THDPS: tetrahydrodipicolinate succinylase | H2O + Succinyl-CoA + 2,3,4,5-Tetrahydrodipicolinate → CoA + N-Succinyl-2-L-amino-6-oxoheptanedioate | cytoplasm | 2.3.1.117 | 992119.3.815.peg | -
SDPTA: succinyldiaminopimelate transaminase | 2-Oxoglutarate + N-Succinyl-LL-2,6-diaminoheptanedioate ⇌ L-glutamate + N-Succinyl-2-L-amino-6-oxoheptanedioate | cytoplasm | 2.6.1.17 | 992119.3.813_9.peg | -
SACCRPOR: N6-(L-1,3-Dicarboxypropyl)-L-lysine:NAD+ oxidoreductase | H2O + NAD+ + L-saccharopinate(1-) ⇌ L-allysine + L-glutamate + H+ + NADH | cytoplasm | - | WP_000557656.1 | -
DAPDA: N-acetyl-L,L-diaminopimelate deacetylase | H2O + N6-Acetyl-LL-2,6-diaminoheptanedioate ⇌ LL-2,6-Diaminoheptanedioate + Acetate | cytoplasm | 3.5.1.47 | 992119.3.746_17.peg | -
DAPE: diaminopimelate epimerase | LL-2,6-Diaminoheptanedioate ⇌ meso-2,6-Diaminoheptanedioate | cytoplasm | 5.1.1.7 | AYS18_RS03565 or WP_000232410.1 | -
DAPDC: diaminopimelate decarboxylase | meso-2,6-Diaminoheptanedioate + H+ → CO2 + L-lysine | cytoplasm | 4.1.1.20 | 992119.3.628_21.peg | -
SDPDS: succinyl-diaminopimelate desuccinylase | H2O + N-Succinyl-LL-2,6-diaminoheptanedioate → LL-2,6-Diaminoheptanedioate + Succinate | cytoplasm | 3.5.1.18 | 992119.3.410.peg | -
r0396: rxn01421 | 2-oxoadipate(2-) + NAD+ + Ammonium ⇌ 2-aminomuconate(2-) + H2O + H+ + NADH | cytoplasm | - | WP_001169419.1 | -